Peptide metabolism in Methanobrevibacter ruminantium M1
Subsystem of AGORA 1.03 Methanobrevibacter ruminantium M1, a genome-scale metabolic model of Methanobrevibacter ruminantium M1. It holds 18 reactions and 2 genes.

1. Hydrolysis of L-alanyl-L-aspartate (ALAASP1c)
   L-alanyl-L-aspartate + H2O <-> L-alanine + L-aspartate(1-)  (cytosol)
   Genes: g.224117.CDS.2192 or g.224117.CDS.257

2. Hydrolysis of L-alanyl-L-glutamine (ALAGLN1c)
   L-alanyl-L-glutamine + H2O <-> L-alanine + L-glutamine  (cytosol)
   Genes: g.224117.CDS.2192 or g.224117.CDS.257

3. Hydrolysis of L-alanyl-L-glutamate (ALAGLU1c)
   L-alanyl-L-glutamate + H2O <-> L-alanine + L-glutamate(1-)  (cytosol)
   Genes: g.224117.CDS.2192 or g.224117.CDS.257

4. Hydrolysis of L-alanylglycine (ALAGLY1c)
   L-alanylglycine + H2O <-> L-alanine + Glycine  (cytosol)
   Genes: g.224117.CDS.2192 or g.224117.CDS.257

5. Hydrolysis of L-alanyl-L-histidine (ALAHIS1c)
   L-alanyl-L-histidine + H2O <-> L-alanine + L-histidine  (cytosol)
   Genes: g.224117.CDS.2192 or g.224117.CDS.257

6. Hydrolysis of L-alanyl-L-leucine (ALALEU1c)
   L-alanyl-L-leucine + H2O <-> L-alanine + L-leucine  (cytosol)
   Genes: g.224117.CDS.2192 or g.224117.CDS.257

7. Hydrolysis of L-alanyl-L-threonine (ALATHR1c)
   L-alanyl-L-threonine + H2O <-> L-alanine + L-threonine  (cytosol)
   Genes: g.224117.CDS.2192 or g.224117.CDS.257

8. Hydrolysis of L-methionyl-L-alanine (METALA1c)
   H2O + L-methionyl-L-alanine <-> L-alanine + L-methionine  (cytosol)
   Genes: g.224117.CDS.2192 or g.224117.CDS.257

9. Hydrolysis of Glycyl-L-methionine (GLYMET1c)
   Glycyl-L-methionine + H2O <-> Glycine + L-methionine  (cytosol)
   Genes: g.224117.CDS.2192 or g.224117.CDS.257

10. Hydrolysis of Glycyl-L-asparagine (GLYASN1c)
   Glycyl-L-asparagine + H2O <-> L-asparagine + Glycine  (cytosol)
   Genes: g.224117.CDS.2192 or g.224117.CDS.257

11. Hydrolysis of Glycyl-L-aspartate (GLYASP1c)
   Glycyl-L-aspartate + H2O <-> L-aspartate(1-) + Glycine  (cytosol)
   Genes: g.224117.CDS.2192 or g.224117.CDS.257

12. Hydrolysis of Glycyl-L-glutamine (GLYGLN1c)
   Glycyl-L-glutamine + H2O <-> L-glutamine + Glycine  (cytosol)
   Genes: g.224117.CDS.2192 or g.224117.CDS.257

13. Hydrolysis of Glycyl-L-glutamate (GLYGLU1c)
   Glycyl-L-glutamate + H2O <-> L-glutamate(1-) + Glycine  (cytosol)
   Genes: g.224117.CDS.2192 or g.224117.CDS.257

14. Hydrolysis of Glycylleucine (GLYLEUHYDROc), EC 3.4.11.2
   Glycylleucine + H2O <-> Glycine + L-leucine  (cytosol)
   Genes: g.224117.CDS.2192 or g.224117.CDS.257

15. Hydrolysis of Glycylphenylalanine (GLYPHEHYc), EC 3.4.11.2, 3.4.13
   Glycylphenylalanine + H2O <-> Glycine + L-phenylalanine  (cytosol)
   Genes: g.224117.CDS.2192 or g.224117.CDS.257

16. Hydrolysis of Prolylglycine (GLYPROPRO1c), EC 3.4.13.18
   Glycylproline + H2O <-> Glycine + L-proline  (cytosol)
   Genes: g.224117.CDS.2192 or g.224117.CDS.257

17. Hydrolysis of Glycyl-L-tyrosine (GLYTYR1c)
   Glycyl-L-tyrosine + H2O <-> Glycine + L-tyrosine  (cytosol)
   Genes: g.224117.CDS.2192 or g.224117.CDS.257

18. Gly-Cys aminopeptidase (AMPTASEGC)
   Gly-Cys + H2O -> L-cysteine + Glycine  (cytosol)
   Genes: g.224117.CDS.2192 or g.224117.CDS.257